Formation and hydrolysis of cholesterol esters in Homo sapiens
Subsystem of blankName (saracardoso/Metabolic_Models), a genome-scale metabolic model of Homo sapiens. It holds 173 reactions and 4 genes.

- cholesterol-ester-laur + H2O → cholesterol + H+ + lauric acid in the lysosome. MAR03538 (EC 3.1.1.13), encoded by LIPA or CEL.
- cholesterol-ester-tridec + H2O → cholesterol + H+ + tridecylic acid in the lysosome. MAR03539 (EC 3.1.1.13), encoded by LIPA or CEL.
- cholesterol-ester-myrist + H2O → cholesterol + H+ + myristic acid in the lysosome. MAR03540 (EC 3.1.1.13), encoded by LIPA or CEL.
- cholesterol-ester-9-tetrade + H2O → (9E)-tetradecenoic acid + cholesterol + H+ in the lysosome. MAR03541 (EC 3.1.1.13), encoded by LIPA or CEL.
- cholesterol-ester-7-tetrade + H2O → (7Z)-tetradecenoic acid + cholesterol + H+ in the lysosome. MAR03542 (EC 3.1.1.13), encoded by LIPA or CEL.
- cholesterol-ester-5-tetra + H2O → cholesterol + H+ + physeteric acid in the lysosome. MAR03543 (EC 3.1.1.13), encoded by LIPA or CEL.
- cholesterol-ester-penta + H2O → cholesterol + H+ + pentadecylic acid in the lysosome. MAR03544 (EC 3.1.1.13), encoded by LIPA or CEL.
- cholesterol-ester-palm + H2O → cholesterol + H+ + palmitate in the lysosome. MAR03545 (EC 3.1.1.13), encoded by LIPA or CEL. PMID 11230747, 8112342.
- cholesterol-ester-7-hexa + H2O → 7-palmitoleic acid + cholesterol + H+ in the lysosome. MAR03546 (EC 3.1.1.13), encoded by LIPA or CEL.
- cholesterol-ester-palmn + H2O → cholesterol + H+ + palmitolate in the lysosome. MAR03547 (EC 3.1.1.13), encoded by LIPA or CEL.
- cholesterol-ester-hepta + H2O → cholesterol + H+ + margaric acid in the lysosome. MAR03548 (EC 3.1.1.13), encoded by LIPA or CEL.
- cholesterol-ester-10-hepta + H2O → (10Z)-heptadecenoic acid + cholesterol + H+ in the lysosome. MAR03549 (EC 3.1.1.13), encoded by LIPA or CEL.
- cholesterol-ester-9-heptade + H2O → 9-heptadecylenic acid + cholesterol + H+ in the lysosome. MAR03550 (EC 3.1.1.13), encoded by LIPA or CEL.
- cholesterol-ester-stea + H2O → cholesterol + H+ + stearate in the lysosome. MAR03551 (EC 3.1.1.13), encoded by LIPA or CEL. PMID 11230747, 8112342.
- cholesterol-ester-ol + H2O → cholesterol + H+ + oleate in the lysosome. MAR03552 (EC 3.1.1.13), encoded by LIPA or CEL. PMID 11230747, 8112342.
- cholesterol-ester-13-octade + H2O → (13Z)-octadecenoic acid + cholesterol + H+ in the lysosome. MAR03553 (EC 3.1.1.13), encoded by LIPA or CEL.
- cholesterol-ester-cis-vac + H2O → cholesterol + cis-vaccenic acid + H+ in the lysosome. MAR03554 (EC 3.1.1.13), encoded by LIPA or CEL.
- cholesterol-ester-9-octa + H2O → cholesterol + elaidate + H+ in the lysosome. MAR03555 (EC 3.1.1.13), encoded by LIPA or CEL.
- cholesterol-ester-7-octade + H2O → (7Z)-octadecenoic acid + cholesterol + H+ in the lysosome. MAR03556 (EC 3.1.1.13), encoded by LIPA or CEL.
- cholesterol-ester-6,9-octa + H2O → (6Z,9Z)-octadecadienoic acid + cholesterol + H+ in the lysosome. MAR03557 (EC 3.1.1.13), encoded by LIPA or CEL.
- cholesterol-ester-nanode + H2O → cholesterol + H+ + nonadecylic acid in the lysosome. MAR03558 (EC 3.1.1.13), encoded by LIPA or CEL.
- cholesterol-ester-eico + H2O → cholesterol + eicosanoate + H+ in the lysosome. MAR03559 (EC 3.1.1.13), encoded by LIPA or CEL.
- cholesterol-ester-13-eicose + H2O → (13Z)-eicosenoic acid + cholesterol + H+ in the lysosome. MAR03560 (EC 3.1.1.13), encoded by LIPA or CEL.
- cholesterol-ester-11-eico + H2O → cholesterol + cis-gondoic acid + H+ in the lysosome. MAR03561 (EC 3.1.1.13), encoded by LIPA or CEL.
- cholesterol-ester-9-eicose + H2O → 9-eicosenoic acid + cholesterol + H+ in the lysosome. MAR03562 (EC 3.1.1.13), encoded by LIPA or CEL.
- cholesterol-ester-8,11-eico + H2O → 8,11-eicosadienoic acid + cholesterol + H+ in the lysosome. MAR03563 (EC 3.1.1.13), encoded by LIPA or CEL.
- cholesterol-ester-5,8,11-eico + H2O → cholesterol + H+ + mead acid in the lysosome. MAR03564 (EC 3.1.1.13), encoded by LIPA or CEL.
- cholesterol-ester-heneico + H2O → cholesterol + H+ + henicosanoic acid in the lysosome. MAR03565 (EC 3.1.1.13), encoded by LIPA or CEL.
- cholesterol-ester-docosa + H2O → behenic acid + cholesterol + H+ in the lysosome. MAR03566 (EC 3.1.1.13), encoded by LIPA or CEL.
- cholesterol-ester-13-docose + H2O → cholesterol + cis-erucic acid + H+ in the lysosome. MAR03567 (EC 3.1.1.13), encoded by LIPA or CEL.
- cholesterol-ester-11-docose + H2O → cholesterol + cis-cetoleic acid + H+ in the lysosome. MAR03568 (EC 3.1.1.13), encoded by LIPA or CEL.
- cholesterol-ester-trico + H2O → cholesterol + H+ + tricosanoic acid in the lysosome. MAR03569 (EC 3.1.1.13), encoded by LIPA or CEL.
- cholesterol-ester-tetraco + H2O → cholesterol + H+ + lignocerate in the lysosome. MAR03570 (EC 3.1.1.13), encoded by LIPA or CEL.
- cholesterol-ester-15-tetra + H2O → cholesterol + H+ + nervonic acid in the lysosome. MAR03571 (EC 3.1.1.13), encoded by LIPA or CEL.
- cholesterol-ester-hexacosa + H2O → cerotic acid + cholesterol + H+ in the lysosome. MAR03572 (EC 3.1.1.13), encoded by LIPA or CEL.
- cholesterol-ester-hexecose + H2O → cholesterol + H+ + ximenic acid in the lysosome. MAR03573 (EC 3.1.1.13), encoded by LIPA or CEL.
- cholesterol-ester-linolen + H2O → cholesterol + H+ + linolenate in the lysosome. MAR03574 (EC 3.1.1.13), encoded by LIPA or CEL.
- cholesterol-ester-6,9,12,15-octa + H2O → cholesterol + H+ + stearidonic acid in the lysosome. MAR03575 (EC 3.1.1.13), encoded by LIPA or CEL.
- cholesterol-ester-8,11,14,17-eico + H2O → cholesterol + H+ + omega-3-arachidonic acid in the lysosome. MAR03576 (EC 3.1.1.13), encoded by LIPA or CEL.
- cholesterol-ester-5,8,11,14,17-eico + H2O → cholesterol + EPA + H+ in the lysosome. MAR03577 (EC 3.1.1.13), encoded by LIPA or CEL.
- cholesterol-ester-7,10,13,16,19-docosa + H2O → cholesterol + DPA + H+ in the lysosome. MAR03578 (EC 3.1.1.13), encoded by LIPA or CEL.
- cholesterol-ester-9,12,15,18,21-tetra + H2O → (9Z,12Z,15Z,18Z,21Z)-TPA + cholesterol + H+ in the lysosome. MAR03579 (EC 3.1.1.13), encoded by LIPA or CEL.
- cholesterol-ester-6,9,12,15,18,21-tetra + H2O → (6Z,9Z,12Z,15Z,18Z,21Z)-THA + cholesterol + H+ in the lysosome. MAR03580 (EC 3.1.1.13), encoded by LIPA or CEL.
- cholesterol-ester-4,7,10,13,16,19-doco + H2O → cholesterol + DHA + H+ in the lysosome. MAR03581 (EC 3.1.1.13), encoded by LIPA or CEL.
- cholesterol-ester-11,14,17-eico + H2O → (11Z,14Z,17Z)-eicosatrienoic acid + cholesterol + H+ in the lysosome. MAR03582 (EC 3.1.1.13), encoded by LIPA or CEL.
- cholesterol-ester-13,16,19-doco + H2O → 13,16,19-docosatrienoic acid + cholesterol + H+ in the lysosome. MAR03583 (EC 3.1.1.13), encoded by LIPA or CEL.
- cholesterol-ester-10,13,16,19-docosa + H2O → 10,13,16,19-docosatetraenoic acid + cholesterol + H+ in the lysosome. MAR03584 (EC 3.1.1.13), encoded by LIPA or CEL.
- cholesterol-ester-12,15,18,21-tetracosa + H2O → 12,15,18,21-tetracosatetraenoic acid + cholesterol + H+ in the lysosome. MAR03585 (EC 3.1.1.13), encoded by LIPA or CEL.
- cholesterol-ester-lin + H2O → cholesterol + H+ + linoleate in the lysosome. MAR03586 (EC 3.1.1.13), encoded by LIPA or CEL. PMID 11230747, 8112342.
- cholesterol-ester-gamma-lin + H2O → cholesterol + gamma-linolenate + H+ in the lysosome. MAR03587 (EC 3.1.1.13), encoded by LIPA or CEL.
- cholesterol-ester-dihomo-gamma + H2O → cholesterol + dihomo-gamma-linolenate + H+ in the lysosome. MAR03588 (EC 3.1.1.13), encoded by LIPA or CEL.
- cholesterol-ester-arach + H2O → arachidonate + cholesterol + H+ in the lysosome. MAR03589 (EC 3.1.1.13), encoded by LIPA or CEL. PMID 11230747, 8112342.
- cholesterol-ester-7,10,13,16-docosa + H2O → adrenic acid + cholesterol + H+ in the lysosome. MAR03590 (EC 3.1.1.13), encoded by LIPA or CEL.
- cholesterol-ester-9,12,15,18-tetraco + H2O → (9Z,12Z,15Z,18Z)-TTA + cholesterol + H+ in the lysosome. MAR03591 (EC 3.1.1.13), encoded by LIPA or CEL.
- cholesterol-ester-6,9,12,15,18-tetraco + H2O → (6Z,9Z,12Z,15Z,18Z)-TPA + cholesterol + H+ in the lysosome. MAR03592 (EC 3.1.1.13), encoded by LIPA or CEL.
- cholesterol-ester-4,7,10,13,16-docosa + H2O → (4Z,7Z,10Z,13Z,16Z)-DPA + cholesterol + H+ in the lysosome. MAR03593 (EC 3.1.1.13), encoded by LIPA or CEL.
- cholesterol-ester-11,14-eicosa + H2O → (11Z,14Z)-eicosadienoic acid + cholesterol + H+ in the lysosome. MAR03594 (EC 3.1.1.13), encoded by LIPA or CEL.
- cholesterol-ester-13,16-docosa + H2O → (13Z,16Z)-docosadienoic acid + cholesterol + H+ in the lysosome. MAR03595 (EC 3.1.1.13), encoded by LIPA or CEL.
- cholesterol-ester-10,13,16-docosa + H2O → 10,13,16-docosatriynoic acid + cholesterol + H+ in the lysosome. MAR03596 (EC 3.1.1.13), encoded by LIPA or CEL.
- cholesterol + lauroyl-CoA → cholesterol-ester-laur + CoA in the endoplasmic reticulum. MAR03625 (EC 2.3.1.26), encoded by SOAT1 or SOAT2.
- cholesterol-ester-laur + H2O → cholesterol + H+ + lauric acid in the endoplasmic reticulum. MAR03684 (EC 3.1.1.13), encoded by LIPA or CEL. Closed in the default model.
- cholesterol + tridecanoyl-CoA → cholesterol-ester-tridec + CoA in the endoplasmic reticulum. MAR03626 (EC 2.3.1.26), encoded by SOAT1 or SOAT2.
- cholesterol-ester-tridec + H2O → cholesterol + H+ + tridecylic acid in the endoplasmic reticulum. MAR03685 (EC 3.1.1.13), encoded by LIPA or CEL. Closed in the default model.
- cholesterol + myristoyl-CoA → cholesterol-ester-myrist + CoA in the endoplasmic reticulum. MAR03627 (EC 2.3.1.26), encoded by SOAT1 or SOAT2.
- cholesterol-ester-myrist + H2O → cholesterol + H+ + myristic acid in the endoplasmic reticulum. MAR03686 (EC 3.1.1.13), encoded by LIPA or CEL. Closed in the default model.
- (9E)-tetradecenoyl-CoA + cholesterol → cholesterol-ester-9-tetrade + CoA in the endoplasmic reticulum. MAR03628 (EC 2.3.1.26), encoded by SOAT1 or SOAT2.
- cholesterol-ester-9-tetrade + H2O → (9E)-tetradecenoic acid + cholesterol + H+ in the endoplasmic reticulum. MAR03687 (EC 3.1.1.13), encoded by LIPA or CEL. Closed in the default model.
- (7Z)-tetradecenoyl-CoA + cholesterol → cholesterol-ester-7-tetrade + CoA in the endoplasmic reticulum. MAR03629 (EC 2.3.1.26), encoded by SOAT1 or SOAT2.
- cholesterol-ester-7-tetrade + H2O → (7Z)-tetradecenoic acid + cholesterol + H+ in the endoplasmic reticulum. MAR03688 (EC 3.1.1.13), encoded by LIPA or CEL. Closed in the default model.
- 5-tetradecenoyl-CoA + cholesterol → cholesterol-ester-5-tetra + CoA in the endoplasmic reticulum. MAR03630 (EC 2.3.1.26), encoded by SOAT1 or SOAT2.
- cholesterol-ester-5-tetra + H2O → cholesterol + H+ + physeteric acid in the endoplasmic reticulum. MAR03689 (EC 3.1.1.13), encoded by LIPA or CEL. Closed in the default model.
- cholesterol + pentadecanoyl-CoA → cholesterol-ester-penta + CoA in the endoplasmic reticulum. MAR03631 (EC 2.3.1.26), encoded by SOAT1 or SOAT2.
- cholesterol-ester-penta + H2O → cholesterol + H+ + pentadecylic acid in the endoplasmic reticulum. MAR03690 (EC 3.1.1.13), encoded by LIPA or CEL. Closed in the default model.
- cholesterol + palmitoyl-CoA → cholesterol-ester-palm + CoA in the endoplasmic reticulum. MAR03632 (EC 2.3.1.26), encoded by SOAT1 or SOAT2. PMID 2760547, 7822296, 9242919.
- cholesterol-ester-palm + H2O → cholesterol + H+ + palmitate in the endoplasmic reticulum. MAR03691 (EC 3.1.1.13), encoded by LIPA or CEL. PMID 11230747, 8112342. Closed in the default model.
- 7-hexadecenoyl-CoA + cholesterol → cholesterol-ester-7-hexa + CoA in the endoplasmic reticulum. MAR03633 (EC 2.3.1.26), encoded by SOAT1 or SOAT2.
- cholesterol-ester-7-hexa + H2O → 7-palmitoleic acid + cholesterol + H+ in the endoplasmic reticulum. MAR03692 (EC 3.1.1.13), encoded by LIPA or CEL. Closed in the default model.
- cholesterol + palmitoleoyl-CoA → cholesterol-ester-palmn + CoA in the endoplasmic reticulum. MAR03634 (EC 2.3.1.26), encoded by SOAT1 or SOAT2. PMID 2760547, 7822296, 9242919.
- cholesterol-ester-palmn + H2O → cholesterol + H+ + palmitolate in the endoplasmic reticulum. MAR03693 (EC 3.1.1.13), encoded by LIPA or CEL. PMID 11230747, 8112342. Closed in the default model.
- cholesterol + heptadecanoyl-CoA → cholesterol-ester-hepta + CoA in the endoplasmic reticulum. MAR03635 (EC 2.3.1.26), encoded by SOAT1 or SOAT2.
- cholesterol-ester-hepta + H2O → cholesterol + H+ + margaric acid in the endoplasmic reticulum. MAR03694 (EC 3.1.1.13), encoded by LIPA or CEL. Closed in the default model.
- (10Z)-heptadecenoyl-CoA + cholesterol → cholesterol-ester-10-hepta + CoA in the endoplasmic reticulum. MAR03636 (EC 2.3.1.26), encoded by SOAT1 or SOAT2.
- cholesterol-ester-10-hepta + H2O → (10Z)-heptadecenoic acid + cholesterol + H+ in the endoplasmic reticulum. MAR03695 (EC 3.1.1.13), encoded by LIPA or CEL. Closed in the default model.
- 9-heptadecenoyl-CoA + cholesterol → cholesterol-ester-9-heptade + CoA in the endoplasmic reticulum. MAR03637 (EC 2.3.1.26), encoded by SOAT1 or SOAT2.
- cholesterol-ester-9-heptade + H2O → 9-heptadecylenic acid + cholesterol + H+ in the endoplasmic reticulum. MAR03696 (EC 3.1.1.13), encoded by LIPA or CEL. Closed in the default model.
- cholesterol + stearoyl-CoA → cholesterol-ester-stea + CoA in the endoplasmic reticulum. MAR03638 (EC 2.3.1.26), encoded by SOAT1 or SOAT2. PMID 2760547, 7822296, 9242919.
- cholesterol-ester-stea + H2O → cholesterol + H+ + stearate in the endoplasmic reticulum. MAR03697 (EC 3.1.1.13), encoded by LIPA or CEL. PMID 11230747, 8112342. Closed in the default model.
- (13Z)-octadecenoyl-CoA + cholesterol → cholesterol-ester-13-octade + CoA in the endoplasmic reticulum. MAR03639 (EC 2.3.1.26), encoded by SOAT1 or SOAT2.
- cholesterol-ester-13-octade + H2O → (13Z)-octadecenoic acid + cholesterol + H+ in the endoplasmic reticulum. MAR03698 (EC 3.1.1.13), encoded by LIPA or CEL. Closed in the default model.
- cholesterol + cis-vaccenoyl-CoA → cholesterol-ester-cis-vac + CoA in the endoplasmic reticulum. MAR03640 (EC 2.3.1.26), encoded by SOAT1 or SOAT2.
- cholesterol-ester-cis-vac + H2O → cholesterol + cis-vaccenic acid + H+ in the endoplasmic reticulum. MAR03699 (EC 3.1.1.13), encoded by LIPA or CEL. Closed in the default model.
- cholesterol + oleoyl-CoA → cholesterol-ester-ol + CoA in the endoplasmic reticulum. MAR03641 (EC 2.3.1.26), encoded by SOAT1 or SOAT2. PMID 2760547, 7822296, 9242919.
- cholesterol-ester-ol + H2O → cholesterol + H+ + oleate in the endoplasmic reticulum. MAR03700 (EC 3.1.1.13), encoded by LIPA or CEL. PMID 11230747, 8112342. Closed in the default model.
- (9E)-octadecenoyl-CoA + cholesterol → cholesterol-ester-9-octa + CoA in the endoplasmic reticulum. MAR03642 (EC 2.3.1.26), encoded by SOAT1 or SOAT2.
- cholesterol-ester-9-octa + H2O → cholesterol + elaidate + H+ in the endoplasmic reticulum. MAR03701 (EC 3.1.1.13), encoded by LIPA or CEL. Closed in the default model.
- (7Z)-octadecenoyl-CoA + cholesterol → cholesterol-ester-7-octade + CoA in the endoplasmic reticulum. MAR03643 (EC 2.3.1.26), encoded by SOAT1 or SOAT2.
- (6Z,9Z)-octadecadienoyl-CoA + cholesterol → cholesterol-ester-6,9-octa + CoA in the endoplasmic reticulum. MAR03644 (EC 2.3.1.26), encoded by SOAT1 or SOAT2.
- cholesterol-ester-6,9-octa + H2O → (6Z,9Z)-octadecadienoic acid + cholesterol + H+ in the endoplasmic reticulum. MAR03703 (EC 3.1.1.13), encoded by LIPA or CEL. Closed in the default model.
- cholesterol + nonadecanoyl-CoA → cholesterol-ester-nanode + CoA in the endoplasmic reticulum. MAR03645 (EC 2.3.1.26), encoded by SOAT1 or SOAT2.
- cholesterol-ester-nanode + H2O → cholesterol + H+ + nonadecylic acid in the endoplasmic reticulum. MAR03704 (EC 3.1.1.13), encoded by LIPA or CEL. Closed in the default model.
- cholesterol + eicosanoyl-CoA → cholesterol-ester-eico + CoA in the endoplasmic reticulum. MAR03646 (EC 2.3.1.26), encoded by SOAT1 or SOAT2.
- cholesterol-ester-eico + H2O → cholesterol + eicosanoate + H+ in the endoplasmic reticulum. MAR03705 (EC 3.1.1.13), encoded by LIPA or CEL. Closed in the default model.
- (13Z)-eicosenoyl-CoA + cholesterol → cholesterol-ester-13-eicose + CoA in the endoplasmic reticulum. MAR03647 (EC 2.3.1.26), encoded by SOAT1 or SOAT2.
- cholesterol-ester-13-eicose + H2O → (13Z)-eicosenoic acid + cholesterol + H+ in the endoplasmic reticulum. MAR03706 (EC 3.1.1.13), encoded by LIPA or CEL. Closed in the default model.
- (11Z)-eicosenoyl-CoA + cholesterol → cholesterol-ester-11-eico + CoA in the endoplasmic reticulum. MAR03648 (EC 2.3.1.26), encoded by SOAT1 or SOAT2.
- cholesterol-ester-11-eico + H2O → cholesterol + cis-gondoic acid + H+ in the endoplasmic reticulum. MAR03707 (EC 3.1.1.13), encoded by LIPA or CEL. Closed in the default model.
- 9-eicosenoyl-CoA + cholesterol → cholesterol-ester-9-eicose + CoA in the endoplasmic reticulum. MAR03649 (EC 2.3.1.26), encoded by SOAT1 or SOAT2.
- cholesterol-ester-9-eicose + H2O → 9-eicosenoic acid + cholesterol + H+ in the endoplasmic reticulum. MAR03708 (EC 3.1.1.13), encoded by LIPA or CEL. Closed in the default model.
- (8Z,11Z)-eicosadienoyl-CoA + cholesterol → cholesterol-ester-8,11-eico + CoA in the endoplasmic reticulum. MAR03650 (EC 2.3.1.26), encoded by SOAT1 or SOAT2.
- cholesterol-ester-8,11-eico + H2O → 8,11-eicosadienoic acid + cholesterol + H+ in the endoplasmic reticulum. MAR03709 (EC 3.1.1.13), encoded by LIPA or CEL. Closed in the default model.
- (5Z,8Z,11Z)-eicosatrienoyl-CoA + cholesterol → cholesterol-ester-5,8,11-eico + CoA in the endoplasmic reticulum. MAR03651 (EC 2.3.1.26), encoded by SOAT1 or SOAT2.
- cholesterol-ester-5,8,11-eico + H2O → cholesterol + H+ + mead acid in the endoplasmic reticulum. MAR03710 (EC 3.1.1.13), encoded by LIPA or CEL. Closed in the default model.
- cholesterol + heneicosanoyl-CoA → cholesterol-ester-heneico + CoA in the endoplasmic reticulum. MAR03652 (EC 2.3.1.26), encoded by SOAT1 or SOAT2.
- cholesterol-ester-heneico + H2O → cholesterol + H+ + henicosanoic acid in the endoplasmic reticulum. MAR03711 (EC 3.1.1.13), encoded by LIPA or CEL. Closed in the default model.
- cholesterol + docosanoyl-CoA → cholesterol-ester-docosa + CoA in the endoplasmic reticulum. MAR03653 (EC 2.3.1.26), encoded by SOAT1 or SOAT2.
- cholesterol-ester-docosa + H2O → behenic acid + cholesterol + H+ in the endoplasmic reticulum. MAR03712 (EC 3.1.1.13), encoded by LIPA or CEL. Closed in the default model.
- (13Z)-docosenoyl-CoA + cholesterol → cholesterol-ester-13-docose + CoA in the endoplasmic reticulum. MAR03654 (EC 2.3.1.26), encoded by SOAT1 or SOAT2.
- cholesterol-ester-13-docose + H2O → cholesterol + cis-erucic acid + H+ in the endoplasmic reticulum. MAR03713 (EC 3.1.1.13), encoded by LIPA or CEL. Closed in the default model.
- (11Z)-docosenoyl-CoA + cholesterol → cholesterol-ester-11-docose + CoA in the endoplasmic reticulum. MAR03655 (EC 2.3.1.26), encoded by SOAT1 or SOAT2.
- cholesterol-ester-11-docose + H2O → cholesterol + cis-cetoleic acid + H+ in the endoplasmic reticulum. MAR03714 (EC 3.1.1.13), encoded by LIPA or CEL. Closed in the default model.
- cholesterol + tricosanoyl-CoA → cholesterol-ester-trico + CoA in the endoplasmic reticulum. MAR03656 (EC 2.3.1.26), encoded by SOAT1 or SOAT2.
- cholesterol-ester-trico + H2O → cholesterol + H+ + tricosanoic acid in the endoplasmic reticulum. MAR03715 (EC 3.1.1.13), encoded by LIPA or CEL. Closed in the default model.
- cholesterol + tetracosanoyl-CoA → cholesterol-ester-tetraco + CoA in the endoplasmic reticulum. MAR03657 (EC 2.3.1.26), encoded by SOAT1 or SOAT2.
- cholesterol-ester-tetraco + H2O → cholesterol + H+ + lignocerate in the endoplasmic reticulum. MAR03716 (EC 3.1.1.13), encoded by LIPA or CEL. Closed in the default model.
- (15Z)-tetracosenoyl-CoA + cholesterol → cholesterol-ester-15-tetra + CoA in the endoplasmic reticulum. MAR03658 (EC 2.3.1.26), encoded by SOAT1 or SOAT2.
- cholesterol-ester-15-tetra + H2O → cholesterol + H+ + nervonic acid in the endoplasmic reticulum. MAR03717 (EC 3.1.1.13), encoded by LIPA or CEL. Closed in the default model.
- cholesterol + hexacosanoyl-CoA → cholesterol-ester-hexacosa + CoA in the endoplasmic reticulum. MAR03659 (EC 2.3.1.26), encoded by SOAT1 or SOAT2.
- cholesterol-ester-hexacosa + H2O → cerotic acid + cholesterol + H+ in the endoplasmic reticulum. MAR03718 (EC 3.1.1.13), encoded by LIPA or CEL. Closed in the default model.
- cholesterol + hexacosenoyl-CoA → cholesterol-ester-hexecose + CoA in the endoplasmic reticulum. MAR03660 (EC 2.3.1.26), encoded by SOAT1 or SOAT2.
- cholesterol-ester-hexecose + H2O → cholesterol + H+ + ximenic acid in the endoplasmic reticulum. MAR03719 (EC 3.1.1.13), encoded by LIPA or CEL. Closed in the default model.
- cholesterol + linolenoyl-CoA → cholesterol-ester-linolen + CoA in the endoplasmic reticulum. MAR03661 (EC 2.3.1.26), encoded by SOAT1 or SOAT2. PMID 2760547, 7822296, 9242919.
- cholesterol-ester-linolen + H2O → cholesterol + H+ + linolenate in the endoplasmic reticulum. MAR03720 (EC 3.1.1.13), encoded by LIPA or CEL. PMID 11230747, 8112342. Closed in the default model.
- (6Z,9Z,12Z,15Z)-octadecatetraenoyl-CoA + cholesterol → cholesterol-ester-6,9,12,15-octa + CoA in the endoplasmic reticulum. MAR03662 (EC 2.3.1.26), encoded by SOAT1 or SOAT2.
- cholesterol-ester-6,9,12,15-octa + H2O → cholesterol + H+ + stearidonic acid in the endoplasmic reticulum. MAR03721 (EC 3.1.1.13), encoded by LIPA or CEL. Closed in the default model.
- (8Z,11Z,14Z,17Z)-eicosatetraenoyl-CoA + cholesterol → cholesterol-ester-8,11,14,17-eico + CoA in the endoplasmic reticulum. MAR03663 (EC 2.3.1.26), encoded by SOAT1 or SOAT2.
- cholesterol-ester-8,11,14,17-eico + H2O → cholesterol + H+ + omega-3-arachidonic acid in the endoplasmic reticulum. MAR03722 (EC 3.1.1.13), encoded by LIPA or CEL. Closed in the default model.
- (5Z,8Z,11Z,14Z,17Z)-eicosapentaenoyl-CoA + cholesterol → cholesterol-ester-5,8,11,14,17-eico + CoA in the endoplasmic reticulum. MAR03664 (EC 2.3.1.26), encoded by SOAT1 or SOAT2.
- cholesterol-ester-5,8,11,14,17-eico + H2O → cholesterol + EPA + H+ in the endoplasmic reticulum. MAR03723 (EC 3.1.1.13), encoded by LIPA or CEL. Closed in the default model.
- (7Z,10Z,13Z,16Z,19Z)-docosapentaenoyl-CoA + cholesterol → cholesterol-ester-7,10,13,16,19-docosa + CoA in the endoplasmic reticulum. MAR03665 (EC 2.3.1.26), encoded by SOAT1 or SOAT2.
- cholesterol-ester-7,10,13,16,19-docosa + H2O → cholesterol + DPA + H+ in the endoplasmic reticulum. MAR03724 (EC 3.1.1.13), encoded by LIPA or CEL. Closed in the default model.
- (9Z,12Z,15Z,18Z,21Z)-tetracosapentaenoyl-CoA + cholesterol → cholesterol-ester-9,12,15,18,21-tetra + CoA in the endoplasmic reticulum. MAR03666 (EC 2.3.1.26), encoded by SOAT1 or SOAT2.
- cholesterol-ester-9,12,15,18,21-tetra + H2O → (9Z,12Z,15Z,18Z,21Z)-TPA + cholesterol + H+ in the endoplasmic reticulum. MAR03725 (EC 3.1.1.13), encoded by LIPA or CEL. Closed in the default model.
- (6Z,9Z,12Z,15Z,18Z,21Z)-tetracosahexaenoyl-CoA + cholesterol → cholesterol-ester-6,9,12,15,18,21-tetra + CoA in the endoplasmic reticulum. MAR03667 (EC 2.3.1.26), encoded by SOAT1 or SOAT2.
- cholesterol-ester-6,9,12,15,18,21-tetra + H2O → (6Z,9Z,12Z,15Z,18Z,21Z)-THA + cholesterol + H+ in the endoplasmic reticulum. MAR03726 (EC 3.1.1.13), encoded by LIPA or CEL. Closed in the default model.
- (4Z,7Z,10Z,13Z,16Z,19Z)-docosahexaenoyl-CoA + cholesterol → cholesterol-ester-4,7,10,13,16,19-doco + CoA in the endoplasmic reticulum. MAR03668 (EC 2.3.1.26), encoded by SOAT1 or SOAT2.
- cholesterol-ester-4,7,10,13,16,19-doco + H2O → cholesterol + DHA + H+ in the endoplasmic reticulum. MAR03727 (EC 3.1.1.13), encoded by LIPA or CEL. Closed in the default model.
- (11Z,14Z,17Z)-eicosatrienoyl-CoA + cholesterol → cholesterol-ester-11,14,17-eico + CoA in the endoplasmic reticulum. MAR03669 (EC 2.3.1.26), encoded by SOAT1 or SOAT2.
- cholesterol-ester-11,14,17-eico + H2O → (11Z,14Z,17Z)-eicosatrienoic acid + cholesterol + H+ in the endoplasmic reticulum. MAR03728 (EC 3.1.1.13), encoded by LIPA or CEL. Closed in the default model.
- 13,16,19-docosatrienoyl-CoA + cholesterol → cholesterol-ester-13,16,19-doco + CoA in the endoplasmic reticulum. MAR03670 (EC 2.3.1.26), encoded by SOAT1 or SOAT2.
- cholesterol-ester-13,16,19-doco + H2O → 13,16,19-docosatrienoic acid + cholesterol + H+ in the endoplasmic reticulum. MAR03729 (EC 3.1.1.13), encoded by LIPA or CEL. Closed in the default model.
- 10,13,16,19-docosatetraenoyl-CoA + cholesterol → cholesterol-ester-10,13,16,19-docosa + CoA in the endoplasmic reticulum. MAR03671 (EC 2.3.1.26), encoded by SOAT1 or SOAT2.
- 12,15,18,21-tetracosatetraenoyl-CoA + cholesterol → cholesterol-ester-12,15,18,21-tetracosa + CoA in the endoplasmic reticulum. MAR03672 (EC 2.3.1.26), encoded by SOAT1 or SOAT2.
- cholesterol + linoleoyl-CoA → cholesterol-ester-lin + CoA in the endoplasmic reticulum. MAR03673 (EC 2.3.1.26), encoded by SOAT1 or SOAT2. PMID 2760547, 7822296, 9242919.
- cholesterol-ester-lin + H2O → cholesterol + H+ + linoleate in the endoplasmic reticulum. MAR03732 (EC 3.1.1.13), encoded by LIPA or CEL. PMID 11230747, 8112342. Closed in the default model.
- cholesterol + gamma-linolenoyl-CoA → cholesterol-ester-gamma-lin + CoA in the endoplasmic reticulum. MAR03674 (EC 2.3.1.26), encoded by SOAT1 or SOAT2. PMID 2760547, 7822296, 9242919.
- cholesterol-ester-gamma-lin + H2O → cholesterol + gamma-linolenate + H+ in the endoplasmic reticulum. MAR03733 (EC 3.1.1.13), encoded by LIPA or CEL. PMID 11230747, 8112342. Closed in the default model.
- cholesterol + dihomo-gamma-linolenoyl-CoA → cholesterol-ester-dihomo-gamma + CoA in the endoplasmic reticulum. MAR03675 (EC 2.3.1.26), encoded by SOAT1 or SOAT2.
- cholesterol-ester-dihomo-gamma + H2O → cholesterol + dihomo-gamma-linolenate + H+ in the endoplasmic reticulum. MAR03734 (EC 3.1.1.13), encoded by LIPA or CEL. Closed in the default model.
- arachidonyl-CoA + cholesterol → cholesterol-ester-arach + CoA in the endoplasmic reticulum. MAR03676 (EC 2.3.1.26), encoded by SOAT1 or SOAT2. PMID 2760547, 7822296, 9242919.
- cholesterol-ester-arach + H2O → arachidonate + cholesterol + H+ in the endoplasmic reticulum. MAR03735 (EC 3.1.1.13), encoded by LIPA or CEL. PMID 11230747, 8112342. Closed in the default model.
- (7Z,10Z,13Z,16Z)-docosatetraenoyl-CoA + cholesterol → cholesterol-ester-7,10,13,16-docosa + CoA in the endoplasmic reticulum. MAR03677 (EC 2.3.1.26), encoded by SOAT1 or SOAT2.
- cholesterol-ester-7,10,13,16-docosa + H2O → adrenic acid + cholesterol + H+ in the endoplasmic reticulum. MAR03736 (EC 3.1.1.13), encoded by LIPA or CEL. Closed in the default model.
- (9Z,12Z,15Z,18Z)-tetracosatetraenoyl-CoA + cholesterol → cholesterol-ester-9,12,15,18-tetraco + CoA in the endoplasmic reticulum. MAR03678 (EC 2.3.1.26), encoded by SOAT1 or SOAT2.
- cholesterol-ester-9,12,15,18-tetraco + H2O → (9Z,12Z,15Z,18Z)-TTA + cholesterol + H+ in the endoplasmic reticulum. MAR03737 (EC 3.1.1.13), encoded by LIPA or CEL. Closed in the default model.
- (6Z,9Z,12Z,15Z,18Z)-tetracosapentaenoyl-CoA + cholesterol → cholesterol-ester-6,9,12,15,18-tetraco + CoA in the endoplasmic reticulum. MAR03679 (EC 2.3.1.26), encoded by SOAT1 or SOAT2.
- cholesterol-ester-6,9,12,15,18-tetraco + H2O → (6Z,9Z,12Z,15Z,18Z)-TPA + cholesterol + H+ in the endoplasmic reticulum. MAR03738 (EC 3.1.1.13), encoded by LIPA or CEL. Closed in the default model.
- (4Z,7Z,10Z,13Z,16Z)-docosapentaenoyl-CoA + cholesterol → cholesterol-ester-4,7,10,13,16-docosa + CoA in the endoplasmic reticulum. MAR03680 (EC 2.3.1.26), encoded by SOAT1 or SOAT2.
- cholesterol-ester-4,7,10,13,16-docosa + H2O → (4Z,7Z,10Z,13Z,16Z)-DPA + cholesterol + H+ in the endoplasmic reticulum. MAR03739 (EC 3.1.1.13), encoded by LIPA or CEL. Closed in the default model.
- (11Z,14Z)-eicosadienoyl-CoA + cholesterol → cholesterol-ester-11,14-eicosa + CoA in the endoplasmic reticulum. MAR03681 (EC 2.3.1.26), encoded by SOAT1 or SOAT2.
- cholesterol-ester-11,14-eicosa + H2O → (11Z,14Z)-eicosadienoic acid + cholesterol + H+ in the endoplasmic reticulum. MAR03740 (EC 3.1.1.13), encoded by LIPA or CEL. Closed in the default model.
- (13Z,16Z)-docosadienoyl-CoA + cholesterol → cholesterol-ester-13,16-docosa + CoA in the endoplasmic reticulum. MAR03682 (EC 2.3.1.26), encoded by SOAT1 or SOAT2.
- cholesterol-ester-13,16-docosa + H2O → (13Z,16Z)-docosadienoic acid + cholesterol + H+ in the endoplasmic reticulum. MAR03741 (EC 3.1.1.13), encoded by LIPA or CEL. Closed in the default model.
- 10,13,16-docosatrienoyl-CoA + cholesterol → cholesterol-ester-10,13,16-docosa + CoA in the endoplasmic reticulum. MAR03683 (EC 2.3.1.26), encoded by SOAT1 or SOAT2.

Genes: LIPA, CEL, SOAT1, SOAT2